Path2Models BMID000000140331: Butanoate metabolism
Organism: Streptobacillus moniliformis (strain ATCC 14647 / DSM 12112 / NCTC 10651 / 9901)
10 reactions and 11 genes.
The model assigns no subsystems; reactions are grouped by the KEGG pathway of their KEGG reaction, so a group may be only a fragment of its pathway. Arrows are two-way because the pipeline did not curate directions.

- H2O + crotonoyl-CoA(4-) ⇌ (R)-3-hydroxybutanoyl-CoA(4-) in the intracellular. (3R)-3-Hydroxybutanoyl-CoA hydro-lyase (EC 1.1.1.36, 4.2.1.55), no gene assigned. KEGG R03027.
- CoA + acetoacetyl-CoA(4-) ⇌ 2 acetyl-CoA(4-) in the intracellular. Acetyl-CoA:acetyl-CoA C-acetyltransferase (EC 2.3.1.16, 2.3.1.9), encoded by SMON_RS06575. KEGG R00238.
- H(+) + CoA + (3S)-3-hydroxy-3-methylglutaryl-CoA(5-) ⇌ acetoacetyl-CoA(4-) + H2O + acetyl-CoA(4-) in the intracellular. acetyl-CoA:acetoacetyl-CoA C-acetyltransferase (thioester-hydrolysing, carboxymethyl-forming) (EC 2.3.3.10, 4.1.3.5), encoded by SMON_RS06570. KEGG R01978.
- CoA + pyruvate ⇌ acetyl-CoA(4-) + formate in the intracellular. Acetyl-CoA:formate C-acetyltransferase (EC 1.97.1.4, 2.3.1.54), encoded by pflB or lpdA or SMON_RS06200 or SMON_RS06205 or SMON_RS06210 or MetaCyc_GHY8_1092_MONOMER. KEGG R00212.
- H(+) + CO(2) + reduced ferredoxin + acetyl-CoA(4-) ⇌ CoA + oxidized ferredoxin + pyruvate in the intracellular. pyruvate:ferredoxin 2-oxidoreductase (CoA-acetylating) (EC 1.2.7.-, 1.2.7.1), encoded by pflB or lpdA or SMON_RS06200 or SMON_RS06205 or SMON_RS06210 or nifJ or MetaCyc_GHY8_314_MONOMER. KEGG R01196.
- acetyl-CoA(4-) + butyrate ⇌ butanoyl-CoA + acetate in the intracellular. Butanoyl-CoA:acetate CoA-transferase (EC 2.8.3.8), no gene assigned. KEGG R01179.
- H(+) + NADH(2-) + butanoyl-CoA ⇌ butanal + CoA + NAD(+) in the intracellular. butanal:NAD+ oxidoreductase (CoA-acylating) (EC 1.2.1.10, 1.2.1.57), encoded by adhE. KEGG R01172.
- H(+) + butanal + NADPH ⇌ butan-1-ol + NADP(+) in the intracellular. R03545 (EC 1.1.1.-), no gene assigned. KEGG R03545.
- H(+) + butanoyl-CoA + NADPH ⇌ butanal + CoA + NADP(+) in the intracellular. butanal:NADP+ oxidoreductase (CoA-acylating) (EC 1.2.1.10, 1.2.1.57), no gene assigned. KEGG R01173.
- acetoacetate + acetyl-CoA(4-) ⇌ (3S)-3-hydroxy-3-methylglutaryl-CoA(5-) in the intracellular. (S)-3-hydroxy-3-methylglutaryl-CoA acetoacetate-lyase (acetyl-CoA-forming) (EC 4.1.3.4), no gene assigned. KEGG R01360.